One subsystem of AGORA 1.03 Ruminococcus flavefaciens FD-1, a genome-scale metabolic model of Ruminococcus flavefaciens FD-1: 8 reactions and 16 genes.

1. 2-Hydroxybutyrate:NAD+ Oxidoreductase, EC 1.1.1.27
   2-Hydroxybutyrate + NAD+ <-> 2-Oxobutanoate + H+ + NADH  (cytosol)
   Genes: g.2724.peg.2265

2. 2-Oxobutanoate formate lyase, EC 2.3.1, 2.3.1.54
   2-Oxobutanoate + CoA -> Formate + Propanoyl-CoA  (cytosol)
   Genes: g.2724.peg.1099 or g.2724.peg.1866

3. Phosphate acetyltransferase, EC 2.3.1.222, 2.3.1.8
   phosphate + Propanoyl-CoA -> CoA + Propanoyl phosphate  (cytosol)
   Genes: g.2724.peg.1058

4. Propionate kinase, EC 2.7.2.15
   ADP + Propanoyl phosphate <-> ATP + propionate  (cytosol)
   Genes: g.2724.peg.3031

5. S 2 Methyl 3 oxopropanoyl CoA pyruvate carboxyltransferase
   (S)-methylmalonyl-CoA(5-) + pyruvate <-> Oxaloacetate + Propanoyl-CoA  (cytosol)
   Genes: g.2724.peg.595

6. Malonyl CoA pyruvate carboxytransferase
   Malonyl-CoA + pyruvate <-> Acetyl-CoA + Oxaloacetate  (cytosol)
   Genes: g.2724.peg.595

7. Acetoacetyl Coenzyme A:Acetate Coa-Transferase, EC 6.2.1.16
   acetoacetate + ATP + CoA -> Acetoacetyl-CoA + AMP + Diphosphate  (cytosol)
   Genes: g.2724.peg.1878 or g.2724.peg.351 or g.2724.peg.3925 or g.2724.peg.780 or g.2724.peg.1175 or g.2724.peg.1912 or g.2724.peg.552 or g.2724.peg.1060 or g.2724.peg.1176

8. 3-Oxopropanoate:NADP+ oxidoreductase (decarboxylating, CoA-acetylating)
   CoA + 3-oxopropanoate + NADP+ <-> H+ + Malonyl-CoA + NADPH  (cytosol)
   Genes: g.2724.peg.2734

Subsystem: Propanoate metabolism